One subsystem of Anaeromyxobacter dehalogenans 2CP-C (ModelSEED/ProjectNotebooks), a genome-scale metabolic model of Anaeromyxobacter dehalogenans: 17 reactions and 19 genes.
The model file names no subsystems; reactions are grouped by the subsystem or pathway that their identifiers have in BiGG, VMH, KEGG or MetaCyc, so a group may be only a fragment of its pathway.

- O-Succinyl-L-homoserine + H2O => 2-Oxobutyrate + NH3 + H+ + Succinate in the cytosol. O-Succinyl-L-homoserine succinate-lyase (adding cysteine) (EC 2.5.1.48, 4.3.1.-), encoded by peg_2076.
- O-Succinyl-L-homoserine + H2S <=> H+ + Homocysteine + Succinate in the cytosol. O-Succinyl-L-homoserine succinate-lyase (adding cysteine) (EC 2.5.1.-, 2.5.1.48), encoded by peg_198 or peg_921.
- trdrd + O-Acetyl-L-homoserine + H2S2O3 <=> Sulfite + trdox + Acetate + Homocysteine in the cytosol. O-Acetyl-L-homoserine acetate-lyase (adding methanethiol), encoded by peg_198 or peg_921.
- L-Cysteine + O-Acetyl-L-homoserine <=> Cystathionine + H+ + Acetate in the cytosol. O-Acetyl-L-homoserine succinate-lyase (adding cysteine) (EC 2.5.1.48), encoded by peg_2076.
- S-Adenosyl-homocysteine + H2O <=> Adenosine + Homocysteine in the cytosol. S-Adenosyl-L-homocysteine hydrolase (EC 3.3.1.1), encoded by peg_155 or peg_1421 or peg_1779.
- Homocysteine + 5-Methyltetrahydrofolate <=> L-Methionine + Tetrahydrofolate in the cytosol. 5-Methyltetrahydrofolate:L-homocysteine S-methyltransferase (EC 2.1.1.13), encoded by peg_1773 or peg_84.
- trdox + L-Methionine + H2O <=> trdrd + L-Methionine S-oxide in the cytosol. L-methionine:oxidized-thioredoxin S-oxidoreductase (EC 1.8.4.13, 1.8.4.14), encoded by peg_1885.
- ATP + L-Methionine + H2O => S-Adenosyl-L-methionine + Phosphate + PPi in the cytosol. ATP:L-methione S-adenosyltransferase (EC 2.5.1.6), encoded by peg_153.
- S-Adenosyl-homocysteine + H2O <=> S-Ribosylhomocysteine + Adenine in the cytosol. S-Adenosyl-L-homocysteine homocysteinylribohydrolase (EC 3.2.2.9), encoded by peg_2514.
- H2O + 5-Methylthioadenosine <=> 5-Methylthio-D-ribose + Adenine in the cytosol. Methylthioadenosine methylthioribohydrolase (EC 3.2.2.16, 3.2.2.9), encoded by peg_2514.
- Phosphate + H+ + 5-Methylthioadenosine <=> methylthioribose-1-phosphate + Adenine in the cytosol. 5'-Methylthioadenosine:orthophosphate (EC 2.4.2.28), encoded by peg_1176.
- methylthioribose-1-phosphate <=> methylthioribulose-1-phosphate in the cytosol. 5-Methylthio-5-deoxy-D-ribose-1-phosphate ketol-isomerase (EC 5.3.1.23), encoded by peg_4172.
- L-Serine + Acetyl-CoA => O-Acetyl-L-serine + CoA in the cytosol. serine O-acetyltransferase (EC 2.3.1.30), encoded by peg_1277.
- H2S + O-Acetyl-L-serine => L-Cysteine + H+ + Acetate in the cytosol. O3-Acetyl-L-serine acetate-lyase (adding hydrogen sulfide) (EC 2.5.1.47, 2.5.1.65), encoded by peg_2660 or peg_1276 or peg_2308.
- L-Cysteine + H2O => Pyruvate + NH3 + H2S in the cytosol. L-Cysteine L-homocysteine-lyase (deaminating) (EC 4.1.99.1, 4.4.1.1, 4.4.1.28), encoded by peg_3695.
- O-Acetyl-L-homoserine + H2S => H+ + Acetate + Homocysteine in the cytosol. O-Acetyl-L-homoserine acetate-lyase (adding methanethiol) (EC 2.5.1.49, 4.2.99.10), encoded by peg_198 or peg_921.
- Acetyl-CoA + L-Homoserine => O-Acetyl-L-homoserine + CoA in the cytosol. Acetyl-CoA:L-homoserine O-acetyltransferase (EC 2.3.1.31), encoded by peg_1396.

Genes: peg_198, peg_921, peg_3695, peg_2076, peg_1885, peg_155, peg_1421, peg_1779, peg_2514, peg_1176, peg_153, peg_4172, peg_1277, peg_1773, peg_84, peg_1396, peg_2660, peg_1276, peg_2308

Subsystem: Cysteine and methionine metabolism